Biosynthesis of various plant secondary metabolites - Clavibacter michiganensis subsp. insidiosus
KEGG pathway cmh00999
Organism: Clavibacter michiganensis subsp. insidiosus (Prokaryotes > Bacteria > Actinomycetota > Clavibacter)
Derived from the reference map by orthology, which does not show that the pathway is active here.
Class: Metabolism > Biosynthesis of other secondary metabolites

## Reactions
L-Methionine => S-Adenosyl-L-methionine. Orthophosphate + Diphosphate + S-Adenosyl-L-methionine <=> ATP + L-Methionine + H2O (R00177, EC 2.5.1.6). Catalysed by S-adenosylmethionine synthetase: VO01_08125.
cis-beta-D-Glucosyl-2-hydroxycinnamate => cis-2-Hydroxycinnamate. cis-beta-D-Glucosyl-2-hydroxycinnamate + H2O <=> cis-2-Hydroxycinnamate + D-Glucose (R04998, EC 3.2.1.21). Catalysed by beta-glucosidase: VO01_16005, VO01_16030; beta-glucosidase: VO01_10455, VO01_11885.
